4-nitrophenol degradation I in an organism or community that the file does not name
Subsystem of filtered-Reactions.tbl (DriesClose/Validation-PaRMMoSaHN), a genome-scale metabolic model of an organism or community that the file does not name. It holds 4 reactions and 4 genes.

reaction | equation | compartment | EC | gene rule | PMID
4-Hydroxymuconic-semialdehyde:NAD+ oxidoreductase | H2O + NAD + 4-Hydroxymuconic semialdehyde → 2 H+ + NADH + Maleylacetate | cytosol | 1.2.1.61 | HFBJIN_04055 or HFBJIN_11770 or HFBJIN_13430 or HFBJIN_25270 | -
3-oxoadipate:NAD+ oxidoreductase | H+ + NADH + Maleylacetate → NAD + 3-Oxoadipate | cytosol | 1.3.1.32 | HFBJIN_04055 or HFBJIN_11770 or HFBJIN_13430 or HFBJIN_25270 | -
3-oxoadipate:NADP+ oxidoreductase | H+ + NADPH + Maleylacetate → NADP + 3-Oxoadipate | cytosol | 1.3.1.32 | HFBJIN_04055 or HFBJIN_11770 or HFBJIN_13430 or HFBJIN_25270 | -
maleylacetate reductase | H+ + NADH + 5-Methylmaleylacetate → NAD + 2-Methyl-3-oxoadipate | cytosol | 1.3.1.32 | HFBJIN_04055 or HFBJIN_11770 or HFBJIN_13430 or HFBJIN_25270 | -

Genes: HFBJIN_04055, HFBJIN_11770, HFBJIN_13430, HFBJIN_25270